One subsystem of model_modified (SysBioChalmers/EnzymeConstrained_humanModels), a genome-scale metabolic model of Homo sapiens: 1830 reactions and 348 genes (part 10 of 10).

1720. Transport of 2-Oleoylglycerophosphocholine, Vescicular
   2-Oleoylglycerophosphocholine [extracellular] -> 2-Oleoylglycerophosphocholine [cytosol]
   Evidence: PMID 10856719

1721. Transport of 2-Stearoylglycerophosphocholine, EC 3.6.3.44, 3.6.3.1
   ATP [cytosol] + H2O [cytosol] + 2-Stearoylglycerophosphocholine [cytosol] -> ADP [cytosol] + H+ [cytosol] + Pi [cytosol] + 2-Stearoylglycerophosphocholine [extracellular]
   Genes: ATP8B1 or ATP8B2 or ABCA1 or ATP10A
   Evidence: PMID 9070263, 11355874, 25947375

1722. Transport of 2-Stearoylglycerophosphocholine, Vescicular
   2-Stearoylglycerophosphocholine [extracellular] -> 2-Stearoylglycerophosphocholine [cytosol]
   Evidence: PMID 10856719

1723. Transport of 1-Arachidonoyl-Glycero-3-Phosphocholine, EC 3.6.3.44, 3.6.3.1
   ATP [cytosol] + H2O [cytosol] + 1-Arachidonoyl-Glycero-3-Phosphocholine [cytosol] -> ADP [cytosol] + H+ [cytosol] + Pi [cytosol] + 1-Arachidonoyl-Glycero-3-Phosphocholine [extracellular]
   Genes: ATP8B1 or ATP8B2 or ABCA1 or ATP10A
   Evidence: PMID 9070263, 11355874, 25947375

1724. Transport of 1-Arachidonoyl-Glycero-3-Phosphocholine, Vescicular
   1-Arachidonoyl-Glycero-3-Phosphocholine [extracellular] -> 1-Arachidonoyl-Glycero-3-Phosphocholine [cytosol]
   Evidence: PMID 10856719

1725. Transport of 1-Docosahexaenoylglycerophosphocholine, EC 3.6.3.44, 3.6.3.1
   ATP [cytosol] + H2O [cytosol] + 1-Docosahexaenoylglycerophosphocholine [cytosol] -> ADP [cytosol] + H+ [cytosol] + Pi [cytosol] + 1-Docosahexaenoylglycerophosphocholine [extracellular]
   Genes: ATP8B1 or ATP8B2 or ABCA1 or ATP10A
   Evidence: PMID 9070263, 11355874, 25947375

1726. Transport of 1-Docosahexaenoylglycerophosphocholine, Vescicular
   1-Docosahexaenoylglycerophosphocholine [extracellular] -> 1-Docosahexaenoylglycerophosphocholine [cytosol]
   Evidence: PMID 10856719

1727. Transport of 1-Eicosadienoylglycerophosphocholine (Delta 11, 14), EC 3.6.3.44, 3.6.3.1
   ATP [cytosol] + H2O [cytosol] + 1-Eicosadienoylglycerophosphocholine (Delta 11,14) [cytosol] -> ADP [cytosol] + H+ [cytosol] + Pi [cytosol] + 1-Eicosadienoylglycerophosphocholine (Delta 11,14) [extracellular]
   Genes: ATP8B1 or ATP8B2 or ABCA1 or ATP10A
   Evidence: PMID 9070263, 11355874, 25947375

1728. Transport of 1-Eicosadienoylglycerophosphocholine (Delta 11, 14), Vescicular
   1-Eicosadienoylglycerophosphocholine (Delta 11,14) [extracellular] -> 1-Eicosadienoylglycerophosphocholine (Delta 11,14) [cytosol]
   Evidence: PMID 10856719

1729. Transport of 1-Eicosatrienoylglycerophosphocholine (Delta 11, 14, 17), EC 3.6.3.44, 3.6.3.1
   ATP [cytosol] + H2O [cytosol] + 1-Eicosatrienoylglycerophosphocholine (Delta 11, 14, 17) [cytosol] -> ADP [cytosol] + H+ [cytosol] + Pi [cytosol] + 1-Eicosatrienoylglycerophosphocholine (Delta 11, 14, 17) [extracellular]
   Genes: ATP8B1 or ATP8B2 or ABCA1 or ATP10A
   Evidence: PMID 9070263, 11355874, 25947375

1730. Transport of 1-Eicosatrienoylglycerophosphocholine (Delta 11, 14, 17), Vescicular
   1-Eicosatrienoylglycerophosphocholine (Delta 11, 14, 17) [extracellular] -> 1-Eicosatrienoylglycerophosphocholine (Delta 11, 14, 17) [cytosol]
   Evidence: PMID 10856719

1731. Transport of 1-Heptadecanoylglycerophosphocholine, EC 3.6.3.44, 3.6.3.1
   ATP [cytosol] + H2O [cytosol] + 1-Heptadecanoylglycerophosphocholine [cytosol] -> ADP [cytosol] + H+ [cytosol] + Pi [cytosol] + 1-Heptadecanoylglycerophosphocholine [extracellular]
   Genes: ATP8B1 or ATP8B2 or ABCA1 or ATP10A
   Evidence: PMID 9070263, 11355874, 25947375

1732. Transport of 1-Heptadecanoylglycerophosphocholine, Vescicular
   1-Heptadecanoylglycerophosphocholine [extracellular] -> 1-Heptadecanoylglycerophosphocholine [cytosol]
   Evidence: PMID 10856719

1733. Transport of 1-Linoleoylglycerophosphocholine (Delta 9, 12), EC 3.6.3.44, 3.6.3.1
   ATP [cytosol] + H2O [cytosol] + 1-Linoleoylglycerophosphocholine (Delta 9,12) [cytosol] -> ADP [cytosol] + H+ [cytosol] + Pi [cytosol] + 1-Linoleoylglycerophosphocholine (Delta 9,12) [extracellular]
   Genes: ATP8B1 or ATP8B2 or ABCA1 or ATP10A
   Evidence: PMID 9070263, 11355874, 25947375

1734. Transport of 1-Linoleoylglycerophosphocholine (Delta 9, 12), Vescicular, EC 3.6.3.44, 3.6.3.1
   1-Linoleoylglycerophosphocholine (Delta 9,12) [extracellular] -> 1-Linoleoylglycerophosphocholine (Delta 9,12) [cytosol]
   Evidence: PMID 10856719

1735. Transport of 1-Myristoylglycerophosphocholine, EC 3.6.3.44, 3.6.3.1
   ATP [cytosol] + H2O [cytosol] + 1-Myristoylglycerophosphocholine [cytosol] -> ADP [cytosol] + H+ [cytosol] + Pi [cytosol] + 1-Myristoylglycerophosphocholine [extracellular]
   Genes: ATP8B1 or ATP8B2 or ABCA1 or ATP10A
   Evidence: PMID 9070263, 11355874, 25947375

1736. Transport of 1-Myristoylglycerophosphocholine, Vescicular
   1-Myristoylglycerophosphocholine [extracellular] -> 1-Myristoylglycerophosphocholine [cytosol]
   Evidence: PMID 10856719

1737. Transport of 1-Pentadecanoylglycerophosphocholine, Sn1-Lpc (15:0), EC 3.6.3.44, 3.6.3.1
   ATP [cytosol] + H2O [cytosol] + 1-Pentadecanoylglycerophosphocholine, Sn1-Lpc (15:0) [cytosol] -> ADP [cytosol] + H+ [cytosol] + Pi [cytosol] + 1-Pentadecanoylglycerophosphocholine, Sn1-Lpc (15:0) [extracellular]
   Genes: ATP8B1 or ATP8B2 or ABCA1 or ATP10A
   Evidence: PMID 9070263, 11355874, 25947375

1738. Transport of 1-Pentadecanoylglycerophosphocholine, Sn1-Lpc (15:0), Vescicular
   1-Pentadecanoylglycerophosphocholine, Sn1-Lpc (15:0) [extracellular] -> 1-Pentadecanoylglycerophosphocholine, Sn1-Lpc (15:0) [cytosol]
   Evidence: PMID 10856719

1739. Transport of 1-Octadeca-Trienoylglycerophosphocholine, Sn1-Lpc (18:3, Delta 9, 12, 15), EC 3.6.3.44, 3.6.3.1
   ATP [cytosol] + H2O [cytosol] + 1-Octadeca-Trienoylglycerophosphocholine, Sn1-Lpc (18:3, Delta 9, 12, 15) [cytosol] -> ADP [cytosol] + H+ [cytosol] + Pi [cytosol] + 1-Octadeca-Trienoylglycerophosphocholine, Sn1-Lpc (18:3, Delta 9, 12, 15) [extracellular]
   Genes: ATP8B1 or ATP8B2 or ABCA1 or ATP10A
   Evidence: PMID 9070263, 11355874, 25947375

1740. Transport of 1-Octadeca-Trienoylglycerophosphocholine, Sn1-Lpc (18:3, Delta 9, 12, 15), Vescicular
   1-Octadeca-Trienoylglycerophosphocholine, Sn1-Lpc (18:3, Delta 9, 12, 15) [extracellular] -> 1-Octadeca-Trienoylglycerophosphocholine, Sn1-Lpc (18:3, Delta 9, 12, 15) [cytosol]
   Evidence: PMID 10856719

1741. Transport of 1-Octadeca-Trienoylglycerophosphocholine, Sn1-Lpc (18:3, Delta 6, 9, 12), EC 3.6.3.44, 3.6.3.1
   ATP [cytosol] + H2O [cytosol] + 1-Octadeca-Trienoylglycerophosphocholine, Sn1-Lpc (18:3, Delta 6, 9, 12) [cytosol] -> ADP [cytosol] + H+ [cytosol] + Pi [cytosol] + 1-Octadeca-Trienoylglycerophosphocholine, Sn1-Lpc (18:3, Delta 6, 9, 12) [extracellular]
   Genes: ATP8B1 or ATP8B2 or ABCA1 or ATP10A
   Evidence: PMID 9070263, 11355874, 25947375

1742. Transport of 1-Octadeca-Trienoylglycerophosphocholine, Sn1-Lpc (18:3, Delta 6, 9, 12), Vescicular
   1-Octadeca-Trienoylglycerophosphocholine, Sn1-Lpc (18:3, Delta 6, 9, 12) [extracellular] -> 1-Octadeca-Trienoylglycerophosphocholine, Sn1-Lpc (18:3, Delta 6, 9, 12) [cytosol]
   Evidence: PMID 10856719

1743. Transport of 1-NoNADecanoylglycerophosphocholine, Sn1-Lpc (19:0), EC 3.6.3.44, 3.6.3.1
   ATP [cytosol] + H2O [cytosol] + 1-Nonadecanoylglycerophosphocholine, Sn1-Lpc (19:0) [cytosol] -> ADP [cytosol] + H+ [cytosol] + Pi [cytosol] + 1-Nonadecanoylglycerophosphocholine, Sn1-Lpc (19:0) [extracellular]
   Genes: ATP8B1 or ATP8B2 or ABCA1 or ATP10A
   Evidence: PMID 9070263, 11355874, 25947375

1744. Transport of 1-NoNADecanoylglycerophosphocholine, Sn1-Lpc (19:0), Vescicular, EC 3.6.3.44, 3.6.3.1
   1-Nonadecanoylglycerophosphocholine, Sn1-Lpc (19:0) [extracellular] -> 1-Nonadecanoylglycerophosphocholine, Sn1-Lpc (19:0) [cytosol]
   Evidence: PMID 10856719

1745. Transport of 1-Eicosenoylglycerophosphocholine (Delta 11) , Sn1-Lpc (20:1), EC 3.6.3.44, 3.6.3.1
   ATP [cytosol] + H2O [cytosol] + 1-Eicosenoylglycerophosphocholine (Delta 11) ,Sn1-Lpc (20:1) [cytosol] -> ADP [cytosol] + H+ [cytosol] + Pi [cytosol] + 1-Eicosenoylglycerophosphocholine (Delta 11) ,Sn1-Lpc (20:1) [extracellular]
   Genes: ATP8B1 or ATP8B2 or ABCA1 or ATP10A
   Evidence: PMID 9070263, 11355874, 25947375

1746. Transport of 1-Eicosenoylglycerophosphocholine (Delta 11) , Sn1-Lpc (20:1), Vescicular, EC 3.6.3.44, 3.6.3.1
   1-Eicosenoylglycerophosphocholine (Delta 11) ,Sn1-Lpc (20:1) [extracellular] -> 1-Eicosenoylglycerophosphocholine (Delta 11) ,Sn1-Lpc (20:1) [cytosol]
   Evidence: PMID 10856719

1747. Transport of 1-Dihomo-Linolenoylglycerophosphocholine (20:3, Delta 8, 11, 14), Lysopc A C20:3, EC 3.6.3.44, 3.6.3.1
   ATP [cytosol] + H2O [cytosol] + 1-Dihomo-Linolenoylglycerophosphocholine (20:3, Delta 8, 11, 14), Lysopc A C20:3 [cytosol] -> ADP [cytosol] + H+ [cytosol] + Pi [cytosol] + 1-Dihomo-Linolenoylglycerophosphocholine (20:3, Delta 8, 11, 14), Lysopc A C20:3 [extracellular]
   Genes: ATP8B1 or ATP8B2 or ABCA1 or ATP10A
   Evidence: PMID 9070263, 11355874, 25947375

1748. Transport of 1-Dihomo-Linolenoylglycerophosphocholine (20:3, Delta 8, 11, 14), Lysopc A C20:3, Vescicular, EC 3.6.3.44, 3.6.3.1
   1-Dihomo-Linolenoylglycerophosphocholine (20:3, Delta 8, 11, 14), Lysopc A C20:3 [extracellular] -> 1-Dihomo-Linolenoylglycerophosphocholine (20:3, Delta 8, 11, 14), Lysopc A C20:3 [cytosol]
   Evidence: PMID 10856719

1749. Transport of 1-Eicosatetraenoylglycerophosphocholine (Delta 8, 11, 14, 17), Sn1-Lpc (20:4), EC 3.6.3.44, 3.6.3.1
   ATP [cytosol] + H2O [cytosol] + 1-Eicosatetraenoylglycerophosphocholine (Delta 8, 11, 14, 17), Sn1-Lpc (20:4) [cytosol] -> ADP [cytosol] + H+ [cytosol] + Pi [cytosol] + 1-Eicosatetraenoylglycerophosphocholine (Delta 8, 11, 14, 17), Sn1-Lpc (20:4) [extracellular]
   Genes: ATP8B1 or ATP8B2 or ABCA1 or ATP10A
   Evidence: PMID 9070263, 11355874, 25947375

1750. Transport of 1-Eicosatetraenoylglycerophosphocholine (Delta 8, 11, 14, 17), Sn1-Lpc (20:4), Vescicular, EC 3.6.3.44, 3.6.3.1
   1-Eicosatetraenoylglycerophosphocholine (Delta 8, 11, 14, 17), Sn1-Lpc (20:4) [extracellular] -> 1-Eicosatetraenoylglycerophosphocholine (Delta 8, 11, 14, 17), Sn1-Lpc (20:4) [cytosol]
   Evidence: PMID 10856719

1751. Transport of 1-Eicosapentenoylglycerophosphocholine (Delta 5, 8, 11, 14, 17), Sn1-Lpc (20:5), EC 3.6.3.44, 3.6.3.1
   ATP [cytosol] + H2O [cytosol] + 1-Eicosapentenoylglycerophosphocholine (Delta 5, 8, 11, 14, 17), Sn1-Lpc (20:5) [cytosol] -> ADP [cytosol] + H+ [cytosol] + Pi [cytosol] + 1-Eicosapentenoylglycerophosphocholine (Delta 5, 8, 11, 14, 17), Sn1-Lpc (20:5) [extracellular]
   Genes: ATP8B1 or ATP8B2 or ABCA1 or ATP10A
   Evidence: PMID 9070263, 11355874, 25947375

1752. Transport of 1-Eicosapentenoylglycerophosphocholine (Delta 5, 8, 11, 14, 17), Sn1-Lpc (20:5), Vescicular, EC 3.6.3.44, 3.6.3.1
   1-Eicosapentenoylglycerophosphocholine (Delta 5, 8, 11, 14, 17), Sn1-Lpc (20:5) [extracellular] -> 1-Eicosapentenoylglycerophosphocholine (Delta 5, 8, 11, 14, 17), Sn1-Lpc (20:5) [cytosol]
   Evidence: PMID 10856719

1753. Transport of 1-Docosatetraenoylglycerophosphocholine (Delta 7, 10, 13, 16), Sn1-Lpc (22:4), EC 3.6.3.44, 3.6.3.1
   ATP [cytosol] + H2O [cytosol] + 1-Docosatetraenoylglycerophosphocholine (Delta 7, 10, 13, 16), Sn1-Lpc (22:4) [cytosol] -> ADP [cytosol] + H+ [cytosol] + Pi [cytosol] + 1-Docosatetraenoylglycerophosphocholine (Delta 7, 10, 13, 16), Sn1-Lpc (22:4) [extracellular]
   Genes: ATP8B1 or ATP8B2 or ABCA1 or ATP10A
   Evidence: PMID 9070263, 11355874, 25947375

1754. Transport of 1-Docosatetraenoylglycerophosphocholine (Delta 7, 10, 13, 16), Sn1-Lpc (22:4), Vescicular, EC 3.6.3.44, 3.6.3.1
   1-Docosatetraenoylglycerophosphocholine (Delta 7, 10, 13, 16), Sn1-Lpc (22:4) [extracellular] -> 1-Docosatetraenoylglycerophosphocholine (Delta 7, 10, 13, 16), Sn1-Lpc (22:4) [cytosol]
   Evidence: PMID 10856719

1755. Transport of 1-Docosapentenoylglycerophosphocholine (Delta 7, 10, 13, 16, 19), Sn1-Lpc (22:5)-W3, EC 3.6.3.44, 3.6.3.1
   ATP [cytosol] + H2O [cytosol] + 1-Docosapentenoylglycerophosphocholine (Delta 7, 10, 13, 16, 19), Sn1-Lpc (22:5)-W3 [cytosol] -> ADP [cytosol] + H+ [cytosol] + Pi [cytosol] + 1-Docosapentenoylglycerophosphocholine (Delta 7, 10, 13, 16, 19), Sn1-Lpc (22:5)-W3 [extracellular]
   Genes: ATP8B1 or ATP8B2 or ABCA1 or ATP10A
   Evidence: PMID 9070263, 11355874, 25947375

1756. Transport of 1-Docosapentenoylglycerophosphocholine (Delta 7, 10, 13, 16, 19), Sn1-Lpc (22:5)-W3, Vescicular, EC 3.6.3.44, 3.6.3.1
   1-Docosapentenoylglycerophosphocholine (Delta 7, 10, 13, 16, 19), Sn1-Lpc (22:5)-W3 [extracellular] -> 1-Docosapentenoylglycerophosphocholine (Delta 7, 10, 13, 16, 19), Sn1-Lpc (22:5)-W3 [cytosol]
   Evidence: PMID 10856719

1757. Transport of 1-Docosapentenoylglycerophosphocholine (Delta 4, 7, 10, 13, 16), Sn1-Lpc (22:5)-W6, EC 3.6.3.44, 3.6.3.1
   ATP [cytosol] + H2O [cytosol] + 1-Docosapentenoylglycerophosphocholine (Delta 4, 7, 10, 13, 16), Sn1-Lpc (22:5)-W6 [cytosol] -> ADP [cytosol] + H+ [cytosol] + Pi [cytosol] + 1-Docosapentenoylglycerophosphocholine (Delta 4, 7, 10, 13, 16), Sn1-Lpc (22:5)-W6 [extracellular]
   Genes: ATP8B1 or ATP8B2 or ABCA1 or ATP10A
   Evidence: PMID 9070263, 11355874, 25947375

1758. Transport of 1-Docosapentenoylglycerophosphocholine (Delta 4, 7, 10, 13, 16), Sn1-Lpc (22:5)-W6, Vescicular, EC 3.6.3.44, 3.6.3.1
   1-Docosapentenoylglycerophosphocholine (Delta 4, 7, 10, 13, 16), Sn1-Lpc (22:5)-W6 [extracellular] -> 1-Docosapentenoylglycerophosphocholine (Delta 4, 7, 10, 13, 16), Sn1-Lpc (22:5)-W6 [cytosol]
   Evidence: PMID 10856719

1759. Transport of 1-Lignocericylglycerophosphocholine (24:0), Lysopc A C24, EC 3.6.3.44, 3.6.3.1
   ATP [cytosol] + H2O [cytosol] + 1-Lignocericylglycerophosphocholine (24:0), Lysopc A C24 [cytosol] -> ADP [cytosol] + H+ [cytosol] + Pi [cytosol] + 1-Lignocericylglycerophosphocholine (24:0), Lysopc A C24 [extracellular]
   Genes: ATP8B1 or ATP8B2 or ABCA1 or ATP10A
   Evidence: PMID 9070263, 11355874, 25947375

1760. Transport of 1-Lignocericylglycerophosphocholine (24:0), Lysopc A C24, Vescicular, EC 3.6.3.44, 3.6.3.1
   1-Lignocericylglycerophosphocholine (24:0), Lysopc A C24 [extracellular] -> 1-Lignocericylglycerophosphocholine (24:0), Lysopc A C24 [cytosol]
   Evidence: PMID 10856719

1761. Transport of 1-Oleoylglycerophosphocholine (Delta 9), EC 3.6.3.44, 3.6.3.1
   ATP [cytosol] + H2O [cytosol] + 1-Oleoylglycerophosphocholine (Delta 9) [cytosol] -> ADP [cytosol] + H+ [cytosol] + Pi [cytosol] + 1-Oleoylglycerophosphocholine (Delta 9) [extracellular]
   Genes: ATP8B1 or ATP8B2 or ABCA1 or ATP10A
   Evidence: PMID 9070263, 11355874, 25947375

1762. Transport of 1-Oleoylglycerophosphocholine (Delta 9), Vescicular, EC 3.6.3.44, 3.6.3.1
   1-Oleoylglycerophosphocholine (Delta 9) [extracellular] -> 1-Oleoylglycerophosphocholine (Delta 9) [cytosol]
   Evidence: PMID 10856719

1763. Transport of 1-Palmitoleoylglycerophosphocholine (Delta 9), EC 3.6.3.44, 3.6.3.1
   ATP [cytosol] + H2O [cytosol] + 1-Palmitoleoylglycerophosphocholine (Delta 9) [cytosol] -> ADP [cytosol] + H+ [cytosol] + Pi [cytosol] + 1-Palmitoleoylglycerophosphocholine (Delta 9) [extracellular]
   Genes: ATP8B1 or ATP8B2 or ABCA1 or ATP10A
   Evidence: PMID 9070263, 11355874, 25947375

1764. Transport of 1-Palmitoleoylglycerophosphocholine (Delta 9), Vescicular, EC 3.6.3.44, 3.6.3.1
   1-Palmitoleoylglycerophosphocholine (Delta 9) [extracellular] -> 1-Palmitoleoylglycerophosphocholine (Delta 9) [cytosol]
   Evidence: PMID 10856719

1765. Transport of 1-Stearoylglycerophosphocholine, EC 3.6.3.44, 3.6.3.1
   ATP [cytosol] + H2O [cytosol] + 1-Stearoylglycerophosphocholine [cytosol] -> ADP [cytosol] + H+ [cytosol] + Pi [cytosol] + 1-Stearoylglycerophosphocholine [extracellular]
   Genes: ATP8B1 or ATP8B2 or ABCA1 or ATP10A
   Evidence: PMID 9070263, 11355874, 25947375

1766. Transport of 1-Stearoylglycerophosphocholine, Vescicular, EC 3.6.3.44, 3.6.3.1
   1-Stearoylglycerophosphocholine [extracellular] -> 1-Stearoylglycerophosphocholine [cytosol]
   Evidence: PMID 10856719

1767. Transport of 1-Didecanoylglycerophosphoethanolamine (C12:0 Pe), EC 3.6.3.1
   ATP [cytosol] + H2O [cytosol] + 1-Didecanoylglycerophosphoethanolamine (C12:0 Pe) [cytosol] -> ADP [cytosol] + H+ [cytosol] + Pi [cytosol] + 1-Didecanoylglycerophosphoethanolamine (C12:0 Pe) [extracellular]
   Genes: ATP11A or ATP11C
   Evidence: PMID 25947375

1768. Transport of 1-Didecanoylglycerophosphoethanolamine (C12:0 Pe), Vescicular, EC 3.6.3.44, 3.6.3.1
   1-Didecanoylglycerophosphoethanolamine (C12:0 Pe) [extracellular] -> 1-Didecanoylglycerophosphoethanolamine (C12:0 Pe) [cytosol]
   Evidence: PMID 10856719

1769. Transport of 1-Tridecanoylglycerophosphoethanolamine (C13:0 Pe), EC 3.6.3.1
   ATP [cytosol] + H2O [cytosol] + 1-Tridecanoylglycerophosphoethanolamine (C13:0 Pe) [cytosol] -> ADP [cytosol] + H+ [cytosol] + Pi [cytosol] + 1-Tridecanoylglycerophosphoethanolamine (C13:0 Pe) [extracellular]
   Genes: ATP11A or ATP11C
   Evidence: PMID 25947375

1770. Transport of 1-Tridecanoylglycerophosphoethanolamine (C13:0 Pe), Vescicular, EC 3.6.3.44, 3.6.3.1
   1-Tridecanoylglycerophosphoethanolamine (C13:0 Pe) [extracellular] -> 1-Tridecanoylglycerophosphoethanolamine (C13:0 Pe) [cytosol]
   Evidence: PMID 10856719

1771. Transport of 1-Myristoylglycerophosphoethanolamine (C14:0 Pe), EC 3.6.3.1
   ATP [cytosol] + H2O [cytosol] + 1-Myristoylglycerophosphoethanolamine (C14:0 Pe) [cytosol] -> ADP [cytosol] + H+ [cytosol] + Pi [cytosol] + 1-Myristoylglycerophosphoethanolamine (C14:0 Pe) [extracellular]
   Genes: ATP11A or ATP11C
   Evidence: PMID 25947375

1772. Transport of 1-Myristoylglycerophosphoethanolamine (C14:0 Pe), Vescicular, EC 3.6.3.44, 3.6.3.1
   1-Myristoylglycerophosphoethanolamine (C14:0 Pe) [extracellular] -> 1-Myristoylglycerophosphoethanolamine (C14:0 Pe) [cytosol]
   Evidence: PMID 10856719

1773. Transport of 1-Pentadecanoylglycerophosphoethanolamine (C15:0 Pe), EC 3.6.3.1
   ATP [cytosol] + H2O [cytosol] + 1-Pentadecanoylglycerophosphoethanolamine (C15:0 Pe) [cytosol] -> ADP [cytosol] + H+ [cytosol] + Pi [cytosol] + 1-Pentadecanoylglycerophosphoethanolamine (C15:0 Pe) [extracellular]
   Genes: ATP11A or ATP11C
   Evidence: PMID 25947375

1774. Transport of 1-Pentadecanoylglycerophosphoethanolamine (C15:0 Pe), Vescicular, EC 3.6.3.44, 3.6.3.1
   1-Pentadecanoylglycerophosphoethanolamine (C15:0 Pe) [extracellular] -> 1-Pentadecanoylglycerophosphoethanolamine (C15:0 Pe) [cytosol]
   Evidence: PMID 10856719

1775. Transport of 1-Hexadecenoylglycerophosphoethanolamine (C16:1 Pe, Delta 9), EC 3.6.3.1
   ATP [cytosol] + H2O [cytosol] + 1-Hexadecenoylglycerophosphoethanolamine (C16:1 Pe, Delta 9) [cytosol] -> ADP [cytosol] + H+ [cytosol] + Pi [cytosol] + 1-Hexadecenoylglycerophosphoethanolamine (C16:1 Pe, Delta 9) [extracellular]
   Genes: ATP11A or ATP11C
   Evidence: PMID 25947375

1776. Transport of 1-Hexadecenoylglycerophosphoethanolamine (C16:1 Pe, Delta 9), Vescicular, EC 3.6.3.44, 3.6.3.1
   1-Hexadecenoylglycerophosphoethanolamine (C16:1 Pe, Delta 9) [extracellular] -> 1-Hexadecenoylglycerophosphoethanolamine (C16:1 Pe, Delta 9) [cytosol]
   Evidence: PMID 10856719

1777. Transport of 1-Heptadecanoylglycerophosphoethanolamine (C17:0 Pe), EC 3.6.3.1
   ATP [cytosol] + H2O [cytosol] + 1-Heptadecanoylglycerophosphoethanolamine (C17:0 Pe) [cytosol] -> ADP [cytosol] + H+ [cytosol] + Pi [cytosol] + 1-Heptadecanoylglycerophosphoethanolamine (C17:0 Pe) [extracellular]
   Genes: ATP11A or ATP11C
   Evidence: PMID 25947375

1778. Transport of 1-Heptadecanoylglycerophosphoethanolamine (C17:0 Pe), Vescicular, EC 3.6.3.44, 3.6.3.1
   1-Heptadecanoylglycerophosphoethanolamine (C17:0 Pe) [extracellular] -> 1-Heptadecanoylglycerophosphoethanolamine (C17:0 Pe) [cytosol]
   Evidence: PMID 10856719

1779. 1-Eicosatrienoylglycerophosphoethanolamine (Delta 11, 14, 17), Lpe (20:3), EC 3.6.3.1
   ATP [cytosol] + H2O [cytosol] + 1-Eicosatrienoylglycerophosphoethanolamine (Delta 11, 14, 17), Lpe (20:3) [cytosol] -> ADP [cytosol] + H+ [cytosol] + Pi [cytosol] + 1-Eicosatrienoylglycerophosphoethanolamine (Delta 11, 14, 17), Lpe (20:3) [extracellular]
   Genes: ATP11A or ATP11C
   Evidence: PMID 25947375

1780. 1-Eicosatrienoylglycerophosphoethanolamine (Delta 11, 14, 17), Lpe (20:3), Vescicular, EC 3.6.3.44, 3.6.3.1
   1-Eicosatrienoylglycerophosphoethanolamine (Delta 11, 14, 17), Lpe (20:3) [extracellular] -> 1-Eicosatrienoylglycerophosphoethanolamine (Delta 11, 14, 17), Lpe (20:3) [cytosol]
   Evidence: PMID 10856719

1781. Transport of 1-Docosahexenoylglyceroethanolamine (Delta 4, 7, 10, 13, 16, 19), Lpe (22:6), EC 3.6.3.1
   ATP [cytosol] + H2O [cytosol] + 1-Docosahexenoylglyceroethanolamine (Delta 4, 7, 10, 13, 16, 19), Lpe (22:6) [cytosol] -> ADP [cytosol] + H+ [cytosol] + Pi [cytosol] + 1-Docosahexenoylglyceroethanolamine (Delta 4, 7, 10, 13, 16, 19), Lpe (22:6) [extracellular]
   Genes: ATP11A or ATP11C
   Evidence: PMID 25947375

1782. Transport of 1-Docosahexenoylglyceroethanolamine (Delta 4, 7, 10, 13, 16, 19), Lpe (22:6), Vescicular, EC 3.6.3.44, 3.6.3.1
   1-Docosahexenoylglyceroethanolamine (Delta 4, 7, 10, 13, 16, 19), Lpe (22:6) [extracellular] -> 1-Docosahexenoylglyceroethanolamine (Delta 4, 7, 10, 13, 16, 19), Lpe (22:6) [cytosol]
   Evidence: PMID 10856719

1783. Transport of 2-Linoleoylglycerophosphoethanolamine, EC 3.6.3.1
   ATP [cytosol] + H2O [cytosol] + 2-Linoleoylglycerophosphoethanolamine [cytosol] -> ADP [cytosol] + H+ [cytosol] + Pi [cytosol] + 2-Linoleoylglycerophosphoethanolamine [extracellular]
   Genes: ATP11A or ATP11C
   Evidence: PMID 25947375

1784. Transport of 2-Linoleoylglycerophosphoethanolamine, Vescicular, EC 3.6.3.44, 3.6.3.1
   2-Linoleoylglycerophosphoethanolamine [extracellular] -> 2-Linoleoylglycerophosphoethanolamine [cytosol]
   Evidence: PMID 10856719

1785. Transport of 1-Arachidonoyl-Sn-Glycero-3-Phosphoethanolamine, EC 3.6.3.1
   ATP [cytosol] + H2O [cytosol] + 1-Arachidonoyl-Sn-Glycero-3-Phosphoethanolamine [cytosol] -> ADP [cytosol] + H+ [cytosol] + Pi [cytosol] + 1-Arachidonoyl-Sn-Glycero-3-Phosphoethanolamine [extracellular]
   Genes: ATP11A or ATP11C
   Evidence: PMID 25947375

1786. Transport of 1-Arachidonoyl-Sn-Glycero-3-Phosphoethanolamine, Vescicular, EC 3.6.3.44, 3.6.3.1
   1-Arachidonoyl-Sn-Glycero-3-Phosphoethanolamine [extracellular] -> 1-Arachidonoyl-Sn-Glycero-3-Phosphoethanolamine [cytosol]
   Evidence: PMID 10856719

1787. Transport of 1-Dihomo-Linolenoylglycerophosphoethanolamine (20:3, Delta 8, 11, 14), EC 3.6.3.1
   ATP [cytosol] + H2O [cytosol] + 1-Dihomo-Linolenoylglycerophosphoethanolamine (20:3, Delta 8, 11, 14) [cytosol] -> ADP [cytosol] + H+ [cytosol] + Pi [cytosol] + 1-Dihomo-Linolenoylglycerophosphoethanolamine (20:3, Delta 8, 11, 14) [extracellular]
   Genes: ATP11A or ATP11C
   Evidence: PMID 25947375

1788. Transport of 1-Dihomo-Linolenoylglycerophosphoethanolamine (20:3, Delta 8, 11, 14), Vescicular, EC 3.6.3.44, 3.6.3.1
   1-Dihomo-Linolenoylglycerophosphoethanolamine (20:3, Delta 8, 11, 14) [extracellular] -> 1-Dihomo-Linolenoylglycerophosphoethanolamine (20:3, Delta 8, 11, 14) [cytosol]
   Evidence: PMID 10856719

1789. Transport of 1-Linoleoylglycerophosphoethanolamine (Delta 9, 12), EC 3.6.3.1
   ATP [cytosol] + H2O [cytosol] + 1-Linoleoylglycerophosphoethanolamine (Delta 9,12) [cytosol] -> ADP [cytosol] + H+ [cytosol] + Pi [cytosol] + 1-Linoleoylglycerophosphoethanolamine (Delta 9,12) [extracellular]
   Genes: ATP11A or ATP11C
   Evidence: PMID 25947375

1790. Transport of 1-Linoleoylglycerophosphoethanolamine (Delta 9, 12), Vescicular, EC 3.6.3.44, 3.6.3.1
   1-Linoleoylglycerophosphoethanolamine (Delta 9,12) [extracellular] -> 1-Linoleoylglycerophosphoethanolamine (Delta 9,12) [cytosol]
   Evidence: PMID 10856719

1791. Transport of 1-Palmitoylglycerophosphoethanolamine, EC 3.6.3.1
   ATP [cytosol] + H2O [cytosol] + 1-Palmitoylglycerophosphoethanolamine [cytosol] -> ADP [cytosol] + H+ [cytosol] + Pi [cytosol] + 1-Palmitoylglycerophosphoethanolamine [extracellular]
   Genes: ATP11A or ATP11C
   Evidence: PMID 25947375

1792. Transport of 1-Palmitoylglycerophosphoethanolamine, Vescicular, EC 3.6.3.1
   1-Palmitoylglycerophosphoethanolamine [extracellular] -> 1-Palmitoylglycerophosphoethanolamine [cytosol]
   Evidence: PMID 10856719

1793. Transport of 1-Oleoylglycerophosphoethanolamine (Delta 9), EC 3.6.3.1
   ATP [cytosol] + H2O [cytosol] + 1-Oleoylglycerophosphoethanolamine (Delta 9) [cytosol] -> ADP [cytosol] + H+ [cytosol] + Pi [cytosol] + 1-Oleoylglycerophosphoethanolamine (Delta 9) [extracellular]
   Genes: ATP11A or ATP11C
   Evidence: PMID 25947375

1794. Transport of 1-Oleoylglycerophosphoethanolamine (Delta 9), Vescicular, EC 3.6.3.1
   1-Oleoylglycerophosphoethanolamine (Delta 9) [extracellular] -> 1-Oleoylglycerophosphoethanolamine (Delta 9) [cytosol]
   Evidence: PMID 10856719

1795. Transport of 1-Palmitoylglycerophosphocholine, EC 3.6.3.44, 3.6.3.1
   ATP [cytosol] + H2O [cytosol] + 1-Palmitoylglycerophosphocholine [cytosol] -> ADP [cytosol] + H+ [cytosol] + Pi [cytosol] + 1-Palmitoylglycerophosphocholine [extracellular]
   Genes: ATP8B1 or ATP8B2 or ABCA1 or ATP10A
   Evidence: PMID 9070263, 11355874, 25947375

1796. Transport of 1-Palmitoylglycerophosphocholine, Vescicular, EC 3.6.3.44, 3.6.3.1
   1-Palmitoylglycerophosphocholine [extracellular] -> 1-Palmitoylglycerophosphocholine [cytosol]
   Evidence: PMID 10856719

1797. Transport of 1-Stearoylglycerophosphoethanolamine, EC 3.6.3.1
   ATP [cytosol] + H2O [cytosol] + 1-Stearoylglycerophosphoethanolamine [cytosol] -> ADP [cytosol] + H+ [cytosol] + Pi [cytosol] + 1-Stearoylglycerophosphoethanolamine [extracellular]
   Genes: ATP11A or ATP11C
   Evidence: PMID 25947375

1798. Transport of 1-Stearoylglycerophosphoethanolamine, Vescicular, EC 3.6.3.1
   1-Stearoylglycerophosphoethanolamine [extracellular] -> 1-Stearoylglycerophosphoethanolamine [cytosol]
   Evidence: PMID 10856719

1799. Transport of Sphingomyelin (D18:0/24:1), Active Transport, EC 3.6.3.44
   ATP [cytosol] + H2O [cytosol] + Sm (D18:0/24:1), Sphingomyelin [cytosol] -> ADP [cytosol] + H+ [cytosol] + Pi [cytosol] + Sm (D18:0/24:1), Sphingomyelin [extracellular]
   Genes: ABCC1

1800. Transport of Sphingomyelin (D18:0/24:1) Vescicular Transport, EC 3.6.3.1
   Sm (D18:0/24:1), Sphingomyelin [extracellular] -> Sm (D18:0/24:1), Sphingomyelin [cytosol]
   Evidence: PMID 11581500, 10856719

1801. Transport of Sphingomyelin (D18:1/14:0), Active Transport, EC 3.6.3.44
   ATP [cytosol] + H2O [cytosol] + Sm (D18:1/14:0), Sphingomyelin [cytosol] -> ADP [cytosol] + H+ [cytosol] + Pi [cytosol] + Sm (D18:1/14:0), Sphingomyelin [extracellular]
   Genes: ABCC1

1802. Transport of Sphingomyelin (D18:1/14:0), Vescicular Transport, EC 3.6.3.1
   Sm (D18:1/14:0), Sphingomyelin [extracellular] -> Sm (D18:1/14:0), Sphingomyelin [cytosol]
   Evidence: PMID 11581500, 10856719

1803. Transport of Sphingomyelin (D18:1/15:0), Active Transport, EC 3.6.3.44
   ATP [cytosol] + H2O [cytosol] + Sm (D18:1/15:0), Sphingomyelin [cytosol] -> ADP [cytosol] + H+ [cytosol] + Pi [cytosol] + Sm (D18:1/15:0), Sphingomyelin [extracellular]
   Genes: ABCC1

1804. Transport of Sphingomyelin (D18:1/15:0), Vescicular Transport, EC 3.6.3.1
   Sm (D18:1/15:0), Sphingomyelin [extracellular] -> Sm (D18:1/15:0), Sphingomyelin [cytosol]
   Evidence: PMID 11581500, 10856719

1805. Transport of Sphingomyelin (D18:1/16:0), Active Transport, EC 3.6.3.44
   ATP [cytosol] + H2O [cytosol] + Sm (D18:1/16:0), Sphingomyelin [cytosol] -> ADP [cytosol] + H+ [cytosol] + Pi [cytosol] + Sm (D18:1/16:0), Sphingomyelin [extracellular]
   Genes: ABCC1

1806. Transport of Sphingomyelin (D18:1/16:0), Vescicular Transport, EC 3.6.3.1
   Sm (D18:1/16:0), Sphingomyelin [extracellular] -> Sm (D18:1/16:0), Sphingomyelin [cytosol]
   Evidence: PMID 11581500, 10856719

1807. Transport of Sphingomyelin (D18:1/16:1), Active Transport, EC 3.6.3.44
   ATP [cytosol] + H2O [cytosol] + Sm (D18:1/16:1), Sphingomyelin [cytosol] -> ADP [cytosol] + H+ [cytosol] + Pi [cytosol] + Sm (D18:1/16:1), Sphingomyelin [extracellular]
   Genes: ABCC1

1808. Transport of Sphingomyelin (D18:1/16:1), Vescicular Transport, EC 3.6.3.1
   Sm (D18:1/16:1), Sphingomyelin [extracellular] -> Sm (D18:1/16:1), Sphingomyelin [cytosol]
   Evidence: PMID 11581500, 10856719

1809. Transport of Sphingomyelin (D18:1/17:0), Active, EC 3.6.3.44
   ATP [cytosol] + H2O [cytosol] + Sm (D18:1/17:0), Sphingomyelin [cytosol] -> ADP [cytosol] + H+ [cytosol] + Pi [cytosol] + Sm (D18:1/17:0), Sphingomyelin [extracellular]
   Genes: ABCC1

1810. Transport of Sphingomyelin (D18:1/17:0), Vescicular, EC 3.6.3.1
   Sm (D18:1/17:0), Sphingomyelin [extracellular] -> Sm (D18:1/17:0), Sphingomyelin [cytosol]
   Evidence: PMID 11581500, 10856719

1811. Transport of Sphingomyelin (D18:1/18:0), Active, EC 3.6.3.44
   ATP [cytosol] + H2O [cytosol] + Sm (D18:1/18:0), Sphingomyelin [cytosol] -> ADP [cytosol] + H+ [cytosol] + Pi [cytosol] + Sm (D18:1/18:0), Sphingomyelin [extracellular]
   Genes: ABCC1

1812. Transport of Sphingomyelin (D18:1/18:0), Vescicular
   Sm (D18:1/18:0), Sphingomyelin [extracellular] -> Sm (D18:1/18:0), Sphingomyelin [cytosol]
   Evidence: PMID 11581500, 10856719

1813. Transport of Sphingomyelin (D18:1/18:1), Active, EC 3.6.3.44
   ATP [cytosol] + H2O [cytosol] + Sm (D18:1/18:1), Sphingomyelin [cytosol] -> ADP [cytosol] + H+ [cytosol] + Pi [cytosol] + Sm (D18:1/18:1), Sphingomyelin [extracellular]
   Genes: ABCC1

1814. Transport of Sphingomyelin (D18:1/18:1), Vescicular
   Sm (D18:1/18:1), Sphingomyelin [extracellular] -> Sm (D18:1/18:1), Sphingomyelin [cytosol]
   Evidence: PMID 11581500, 10856719

1815. Transport of Sphingomyelin (D18:1/20:0), Active, EC 3.6.3.44
   ATP [cytosol] + H2O [cytosol] + Sm (D18:1/20:0), Sphingomyelin [cytosol] -> ADP [cytosol] + H+ [cytosol] + Pi [cytosol] + Sm (D18:1/20:0), Sphingomyelin [extracellular]
   Genes: ABCC1

1816. Transport of Sphingomyelin (D18:1/20:0), Vescicular
   Sm (D18:1/20:0), Sphingomyelin [extracellular] -> Sm (D18:1/20:0), Sphingomyelin [cytosol]
   Evidence: PMID 11581500, 10856719

1817. Transport of Sphingomyelin (D18:1/20:1), Active, EC 3.6.3.44
   ATP [cytosol] + H2O [cytosol] + Sm (D18:1/20:1), Sphingomyelin [cytosol] -> ADP [cytosol] + H+ [cytosol] + Pi [cytosol] + Sm (D18:1/20:1), Sphingomyelin [extracellular]
   Genes: ABCC1

1818. Transport of Sphingomyelin (D18:1/20:1), Vescicular
   Sm (D18:1/20:1), Sphingomyelin [extracellular] -> Sm (D18:1/20:1), Sphingomyelin [cytosol]
   Evidence: PMID 11581500, 10856719

1819. Transport of Sphingomyelin (D18:1/21:0), Active, EC 3.6.3.44
   ATP [cytosol] + H2O [cytosol] + Sm (D18:1/21:0), Sphingomyelin [cytosol] -> ADP [cytosol] + H+ [cytosol] + Pi [cytosol] + Sm (D18:1/21:0), Sphingomyelin [extracellular]
   Genes: ABCC1

1820. Transport of Sphingomyelin (D18:1/21:0), Vescicular
   Sm (D18:1/21:0), Sphingomyelin [extracellular] -> Sm (D18:1/21:0), Sphingomyelin [cytosol]
   Evidence: PMID 11581500, 10856719

1821. Transport of Sphingomyelin (D18:1/22:0), Active Transport, EC 3.6.3.44
   ATP [cytosol] + H2O [cytosol] + Sm (D18:1/22:0), Sphingomyelin [cytosol] -> ADP [cytosol] + H+ [cytosol] + Pi [cytosol] + Sm (D18:1/22:0), Sphingomyelin [extracellular]
   Genes: ABCC1

1822. Transport of Sphingomyelin (D18:1/22:0), Vescicular Transport
   Sm (D18:1/22:0), Sphingomyelin [extracellular] -> Sm (D18:1/22:0), Sphingomyelin [cytosol]
   Evidence: PMID 11581500, 10856719

1823. Transport of Sphingomyelin (D18:1/22:1), Active, EC 3.6.3.44
   ATP [cytosol] + H2O [cytosol] + Sm (D18:1/22:1), Sphingomyelin [cytosol] -> ADP [cytosol] + H+ [cytosol] + Pi [cytosol] + Sm (D18:1/22:1), Sphingomyelin [extracellular]
   Genes: ABCC1

1824. Transport of Sphingomyelin (D18:1/22:1), Vescicular
   Sm (D18:1/22:1), Sphingomyelin [extracellular] -> Sm (D18:1/22:1), Sphingomyelin [cytosol]
   Evidence: PMID 11581500, 10856719

1825. Transport of Sphingomyelin (D18:1/23:0), Active, EC 3.6.3.44
   ATP [cytosol] + H2O [cytosol] + Sm (D18:1/23:0), Sphingomyelin [cytosol] -> ADP [cytosol] + H+ [cytosol] + Pi [cytosol] + Sm (D18:1/23:0), Sphingomyelin [extracellular]
   Genes: ABCC1

1826. Transport of Sphingomyelin (D18:1/23:0), Vescicular
   Sm (D18:1/23:0), Sphingomyelin [extracellular] -> Sm (D18:1/23:0), Sphingomyelin [cytosol]
   Evidence: PMID 11581500, 10856719

1827. Transport of Sphingomyelin (D18:0/24:0), Active Transport, EC 3.6.3.44
   ATP [cytosol] + H2O [cytosol] + Sm (D18:0/24:0), Sphingomyelin [cytosol] -> ADP [cytosol] + H+ [cytosol] + Pi [cytosol] + Sm (D18:0/24:0), Sphingomyelin [extracellular]
   Genes: ABCC1

1828. Transport of Sphingomyelin (D18:0/24:0), Vescicular Transport
   Sm (D18:0/24:0), Sphingomyelin [extracellular] -> Sm (D18:0/24:0), Sphingomyelin [cytosol]
   Evidence: PMID 11581500, 10856719

1829. Transport of Sphingomyelin (D18:0/25:0), Active Transport, EC 3.6.3.44
   ATP [cytosol] + H2O [cytosol] + Sm (D18:0/25:0), Sphingomyelin [cytosol] -> ADP [cytosol] + H+ [cytosol] + Pi [cytosol] + Sm (D18:0/25:0), Sphingomyelin [extracellular]
   Genes: ABCC1

1830. Transport of Sphingomyelin (D18:0/25:0), Vescicular Transport
   Sm (D18:0/25:0), Sphingomyelin [extracellular] -> Sm (D18:0/25:0), Sphingomyelin [cytosol]
   Evidence: PMID 11581500, 10856719

Subsystem: Transport reactions